One subsystem of 380_genome (pavan-kumar-s/community_modelling), a genome-scale metabolic model of an organism or community that the file does not name: 24 reactions and 4 genes.

- CoA + 3-Oxoadipyl-CoA -> Acetyl-CoA + Succinyl-CoA in the cytosol. Succinyl-CoA:acetyl-CoA C-acyltransferase (EC 2.3.1.9, 2.3.1.16), encoded by NODE_1_46830_45661 or NODE_2_481451_482608 or NODE_2_312418_313575.
- Acetyl-CoA + Propionyl-CoA <-> CoA + 2-Methylacetoacetyl-CoA in the cytosol. acetyl-CoA:propanoyl-CoA 2-C-acetyltransferase (EC 2.3.1.9, 2.3.1.16), encoded by NODE_1_46830_45661 or NODE_2_481451_482608 or NODE_2_312418_313575.
- Acetyl-CoA + Butyryl-CoA <-> CoA + 3-Oxohexanoyl-CoA in the cytosol. butanoyl-CoA:acetyl-CoA C-butanoyltransferase (EC 2.3.1.9, 2.3.1.16), encoded by NODE_1_46830_45661 or NODE_2_481451_482608 or NODE_2_312418_313575.
- Acetyl-CoA + Octanoyl-CoA <-> CoA + 3-Oxodecanoyl-CoA in the cytosol. Octanoyl-CoA:acetyl-CoA C-acyltransferase (EC 2.3.1.9, 2.3.1.16), encoded by NODE_1_46830_45661 or NODE_2_481451_482608 or NODE_2_312418_313575.
- Acetyl-CoA + Myristoyl-CoA <-> CoA + 3-Oxopalmitoyl-CoA in the cytosol. myristoyl-CoA:acetylCoA C-myristoyltransferase (EC 2.3.1.9, 2.3.1.16), encoded by NODE_1_46830_45661 or NODE_2_481451_482608 or NODE_2_312418_313575.
- Acetyl-CoA + Decanoyl-CoA <-> CoA + 3-Oxododecanoyl-CoA in the cytosol. Decanoyl-CoA:acetyl-CoA C-acyltransferase (EC 2.3.1.9, 2.3.1.16), encoded by NODE_1_46830_45661 or NODE_2_481451_482608 or NODE_2_312418_313575.
- Acetyl-CoA + Hexanoyl-CoA <-> CoA + 3-Oxooctanoyl-CoA in the cytosol. Hexanoyl-CoA:acetyl-CoA C-acyltransferase (EC 2.3.1.9, 2.3.1.16), encoded by NODE_1_46830_45661 or NODE_2_481451_482608 or NODE_2_312418_313575.
- CoA + Benzoyl acetyl-CoA <-> H+ + Acetyl-CoA + Benzoyl-CoA in the cytosol. rxn03796 (EC 2.3.1.9, 2.3.1.16), encoded by NODE_1_46830_45661 or NODE_2_481451_482608 or NODE_2_312418_313575.
- Acetyl-CoA + Acyl-CoA <-> CoA + 3-Oxoacyl-CoA in the cytosol. Acyl-CoA:acetyl-CoA C-acyltransferase (EC 2.3.1.9, 2.3.1.16), encoded by NODE_1_46830_45661 or NODE_2_481451_482608 or NODE_2_312418_313575.
- Acetyl-CoA + Lauroyl-CoA <-> CoA + 3-Oxotetradecanoyl-CoA in the cytosol. Lauroyl-CoA:acetyl-CoA C-acyltransferase (EC 2.3.1.9, 2.3.1.16), encoded by NODE_1_46830_45661 or NODE_2_481451_482608 or NODE_2_312418_313575.
- Acetyl-CoA + OPC6-CoA <-> CoA + 3-Oxo-OPC8-CoA in the cytosol. rxn07681 (EC 2.3.1.9, 2.3.1.16), encoded by NODE_1_46830_45661 or NODE_2_481451_482608 or NODE_2_312418_313575.
- Acetyl-CoA + OPC4-CoA <-> CoA + 3-Oxo-OPC6-CoA in the cytosol. rxn07685 (EC 2.3.1.9, 2.3.1.16), encoded by NODE_1_46830_45661 or NODE_2_481451_482608 or NODE_2_312418_313575.
- Acetyl-CoA + (+)-7-Isojasmonic acid CoA <-> CoA + 3-Oxo-OPC4-CoA in the cytosol. rxn07689 (EC 2.3.1.9, 2.3.1.16), encoded by NODE_1_46830_45661 or NODE_2_481451_482608 or NODE_2_312418_313575.
- Acetyl-CoA + (4Z,7Z,10Z,13Z,16Z,19Z)-Docosahexaenoyl-CoA <-> CoA + (6Z,9Z,12Z,15Z,18Z,21Z)-3-Oxotetracosahexa-6,9,12,15,18,21-enoyl-CoA in the cytosol. rxn07727 (EC 2.3.1.9, 2.3.1.16), encoded by NODE_1_46830_45661 or NODE_2_481451_482608 or NODE_2_312418_313575.
- Acetyl-CoA + (4Z,7Z,10Z,13Z,16Z)-Docosapentaenoyl-CoA <-> CoA + (6Z,9Z,12Z,15Z,18Z)-3-Oxotetracosapenta-6,9,12,15,18-enoyl-CoA in the cytosol. rxn07743 (EC 2.3.1.9, 2.3.1.16), encoded by NODE_1_46830_45661 or NODE_2_481451_482608 or NODE_2_312418_313575.
- CoA + 7-Methyl-3-oxo-6-octenoyl-CoA <-> Acetyl-CoA + 5-Methylhex-4-enoyl-CoA in the cytosol. 7-methyl-3-oxo-6-octenoyl-CoA:acetyl-CoA C-acyltransferase (EC 2.3.1.9, 2.3.1.16), encoded by NODE_1_46830_45661 or NODE_2_481451_482608 or NODE_2_312418_313575.
- CoA + 5-Methyl-3-oxo-4-hexenoyl-CoA <-> H+ + Acetyl-CoA + Dimethylacryloyl-CoA in the cytosol. 3-methylcrotonyl-CoA:acetyl-CoA C-acyltransferase (EC 2.3.1.9, 2.3.1.16), encoded by NODE_1_46830_45661 or NODE_2_481451_482608 or NODE_2_312418_313575.
- CoA + 3alpha,7alpha-Dihydroxy-5beta-24-oxocholestanoyl-CoA -> Propionyl-CoA + Chenodeoxyglycocholoyl-CoA in the cytosol. acetyl-CoA C-acyltransferase, putative / 3-ketoacyl-CoA thiolase, putative (EC 2.3.1.9, 2.3.1.16), encoded by NODE_1_46830_45661 or NODE_2_481451_482608 or NODE_2_312418_313575.
- CoA + 3-Oxostearoyl-CoA -> H+ + Acetyl-CoA + Palmitoyl-CoA in the cytosol. 3-ketoacyl-CoA thiolase (EC 2.3.1.9, 2.3.1.16), encoded by NODE_1_46830_45661 or NODE_2_481451_482608 or NODE_2_312418_313575.
- O2 + Palmitoyl-CoA -> H2O2 + (2E)-Hexadecenoyl-CoA in the cytosol. acyl-CoA oxidase (hexadecanoyl-CoA), peroxisomal (EC 1.3.3.6), encoded by NODE_6_229229_230272.
- H+ + O2 + strcoa -> H2O2 + (2E)-Octadecenoyl-CoA in the cytosol. acyl-CoA oxidase (octadecanoyl-CoA), peroxisomal (EC 1.3.3.6), encoded by NODE_6_229229_230272.
- O2 + Myristoyl-CoA -> H2O2 + (2E)-Tetradecenoyl-CoA in the cytosol. acyl-CoA oxidase (EC 1.3.3.6), encoded by NODE_6_229229_230272.
- O2 + Lauroyl-CoA -> H2O2 + (2E)-Dodecenoyl-CoA in the cytosol. acyl-CoA oxidase (dodecanoyl-CoA), peroxisomal (EC 1.3.3.6), encoded by NODE_6_229229_230272.
- O2 + Decanoyl-CoA -> H2O2 + (2E)-Decenoyl-CoA in the cytosol. acyl-CoA oxidase (decanoyl-CoA), peroxisomal (EC 1.3.3.6), encoded by NODE_6_229229_230272.

Subsystem: 10-cis-heptadecenoyl-CoA degradation (yeast)